Tepidimicrobiaceae_MAG_09_testmultiplegenomes (TheMEMOLab/SalmonMicrobialGenomeAtlas_SMGA): Propanoate metabolism
Organism: an organism or community that the file does not name
3 reactions and 3 genes.

1. Methylmalonyl-CoA mutase
   Succinyl-CoA ⇌ (R)-methylmalonyl-CoA(5-)  (cytosol)
   Genes: Tepidimicrobiaceae_MAG_09__testmultiplegenomes.RAST.CDS.221

2. methylmalonyl-CoA epimerase, EC 5.1.99.1
   (R)-methylmalonyl-CoA(5-) ⇌ (S)-methylmalonyl-CoA(5-)  (cytosol)
   Genes: Tepidimicrobiaceae_MAG_09__testmultiplegenomes.RAST.CDS.218

3. Propionyl-CoA carboxylase, EC 6.4.1.3
   ATP + Bicarbonate + Propanoyl-CoA → ADP + proton + (S)-methylmalonyl-CoA(5-) + hydrogenphosphate  (cytosol)
   Genes: Tepidimicrobiaceae_MAG_09__testmultiplegenomes.RAST.CDS.217

Genes: Tepidimicrobiaceae_MAG_09__testmultiplegenomes.RAST.CDS.218, Tepidimicrobiaceae_MAG_09__testmultiplegenomes.RAST.CDS.221, Tepidimicrobiaceae_MAG_09__testmultiplegenomes.RAST.CDS.217